Glyoxylate Metabolism in Achromobacter xylosoxidans
Subsystem of Achromobacter xylosoxidans HH1101_G1394 (cristalzucsd/Achromobacter_xylosoxidans), a genome-scale metabolic model of Achromobacter xylosoxidans. It holds 5 reactions and 5 genes.
The model file names no subsystems; reactions are grouped by the subsystem or pathway that their identifiers have in BiGG, VMH, KEGG or MetaCyc, so a group may be only a fragment of its pathway.

1. Glycerate kinase, EC 2.7.1.31
   ATP + (R)-Glycerate => H+ + 3-Phospho-D-glycerate + ADP  (cytoplasm)
   Genes: fig|222.470.peg.1141

2. Dehydroglycine Hydratase
   H+ + Dehydroglycine + H2O => Glyoxylate + Ammonium  (cytoplasm)
   Genes: fig|222.470.peg.1232

3. Glyoxalate carboligase, EC 4.1.1.47
   H+ + 2 Glyoxylate => 2-Hydroxy-3-oxopropanoate + CO2  (cytoplasm)
   Genes: fig|222.470.peg.1993

4. Glycolate dehydrogenase (NAD), EC 1.1.1.79, 1.1.1.26, 1.1.1.29
   H+ + Glyoxylate + Nicotinamide adenine dinucleotide - reduced => Glycolate + Nicotinamide adenine dinucleotide  (cytoplasm)
   Genes: fig|222.470.peg.4343 or fig|222.470.peg.1246

5. Glycolate dehydrogenase (NADP), EC 1.1.1.79
   H+ + Glyoxylate + Nicotinamide adenine dinucleotide phosphate - reduced => Glycolate + Nicotinamide adenine dinucleotide phosphate  (cytoplasm)
   Genes: fig|222.470.peg.4343 or fig|222.470.peg.1246

Genes: fig|222.470.peg.1993, fig|222.470.peg.4343, fig|222.470.peg.1246, fig|222.470.peg.1141, fig|222.470.peg.1232